2015_11_23_fitted_model (marichards/methanococcus): Coenzyme B12 Biosynthesis
Organism: an organism or community that the file does not name
27 reactions and 19 genes.

1. precorrin-6Y:NADP+ oxidoreductase (rxn03492[c0]), EC 1.3.1.54
   NADP + Precorrin 6B ⇌ H+ + Precorrin 6A + NADPH  (cytosol)
   Genes: mmp0599

2. Nicotinate-nucleotide:dimethylbenzimidazole (rxn02897[c0]), EC 2.4.2.21
   Dimethylbenzimidazole + Nicotinate ribonucleotide ⇌ H+ + Niacin + alpha-Ribazole 5'-phosphate  (cytosol)
   Genes: mmp0338

3. alpha-ribazole 5-phosphate phosphatase (rxn03150[c0]), EC 3.1.3.73
   H2O + alpha-Ribazole 5'-phosphate → H+ + Phosphate + alpha-Ribazole  (cytosol)

4. sirohydrochlorin cobalt-lyase (rxn04045[c0]), EC 4.99.1.3
   Sirohydrochlorin + Co2+ + H2 ⇌ Cobalt-precorrin 2  (cytosol)
   Genes: mmp0164

5. S-adenosyl-L-methionine:cobalt-factor-II C20-methyltransferase (rxn04046[c0]), EC 2.1.1.151
   S-Adenosyl-L-methionine + Cobalt-precorrin 2 ⇌ H+ + S-Adenosyl-homocysteine + Cobalt-precorrin 3  (cytosol)
   Genes: mmp0319

6. S-Adenosyl-L-methionine:precorrin-4 C20-methyltransferase (rxn02775[c0]), EC 2.1.1.130
   H+ + Precorrin 2 + S-Adenosyl-L-methionine ⇌ S-Adenosyl-homocysteine + Precorrin 3A  (cytosol)
   Genes: mmp0319

7. rxn07589 (rxn07589[c0]), EC 2.1.1.196
   S-Adenosyl-L-methionine + Cobalt-precorrin 7 ⇌ CO2 + S-Adenosyl-homocysteine + Cobalt-precorrin 8  (cytosol)
   Genes: mmp1221

8. rxn07587 (rxn07587[c0]), EC 2.1.1.195
   Cobalt-precorrin 5B + S-Adenosyl-L-methionine ⇌ H+ + S-Adenosyl-homocysteine + Cobalt-precorrin 6  (cytosol)
   Genes: mmp1203

9. S-Adenosyl-L-methionine:1-precorrin-6Y C5,15-methyltransferase (rxn03491[c0]), EC 2.1.1.132
   Precorrin 6B + 2 S-Adenosyl-L-methionine ⇌ 2 H+ + CO2 + 2 S-Adenosyl-homocysteine + Precorrin 8  (cytosol)
   Genes: mmp1227 or mmp1221

10. S-adenosyl-L-methionine:precorrin-4 C11 methyltransferase (rxn03514[c0]), EC 2.1.1.133
   S-Adenosyl-L-methionine + Precorrin 4 ⇌ H+ + S-Adenosyl-homocysteine + Precorrin 5  (cytosol)
   Genes: mmp1662

11. S-Adenosyl-L-methionine:uroporphyrin-III C-methyltransferase (rxn02287[c0]), EC 2.1.1.107
   2 S-Adenosyl-L-methionine + UroporphyrinogenIII ⇌ 2 H+ + 2 S-Adenosyl-homocysteine + Precorrin 2  (cytosol)
   Genes: mmp0966

12. rxn07588 (rxn07588[c0]), EC 2.1.1.-, 2.1.1.132
   S-Adenosyl-L-methionine + Cobalt-precorrin 6B ⇌ H+ + S-Adenosyl-homocysteine + Cobalt-precorrin 7  (cytosol)
   Genes: mmp1227

13. cobalt-precorrin-4 methyltransferase (rxn04048[c0]), EC 2.1.1.133
   S-Adenosyl-L-methionine + Cobalt-precorrin 4 ⇌ Cobalt-precorrin 5 + S-Adenosyl-homocysteine  (cytosol)
   Genes: mmp1662

14. S-Adenosyl-L-methionine:precorrin-3B C17-methyltransferase (rxn03513[c0]), EC 2.1.1.131
   S-Adenosyl-L-methionine + Precorrin 3B ⇌ 2 H+ + S-Adenosyl-homocysteine + Precorrin 4  (cytosol)
   Genes: mmp0953

15. precorrin-3B C17-methyltransferase (rxn04047[c0]), EC 2.1.1.131
   S-Adenosyl-L-methionine + Cobalt-precorrin 3 ⇌ H+ + S-Adenosyl-homocysteine + Cobalt-precorrin 4  (cytosol)
   Genes: mmp0953

16. rxn07586 (rxn07586[c0]), EC 3.7.1.12
   H2O + Cobalt-precorrin 5 ⇌ H+ + Cobalt-precorrin 5B + Acetaldehyde  (cytosol)
   Genes: mmp1591

17. precorrin-6A reductase (rxn04050[c0]), EC 1.3.1.54
   H+ + NADPH + Cobalt-precorrin 6 ⇌ NADP + Cobalt-precorrin 6B  (cytosol)
   Genes: mmp0599

18. precorrin-8X methylmutase (rxn04052[c0]), EC 5.4.1.2
   Cobalt-precorrin 8 ⇌ Cobyrinate  (cytosol)
   Genes: mmp0330

19. rxn06979 (rxn06979[c0]), EC 6.3.1.-
   2 H2O + 2 ATP + 2 L-Glutamine + Cobyrinate ⇌ 2 H+ + 2 Phosphate + 2 ADP + 2 L-Glutamate + Cob(II)yrinate diamide  (cytosol)
   Genes: mmp1478 or mmp1477 or mmp0028

20. Hydrogenobyrinate  <=> Hydrogenobyrinate a,c diamide (rxn11544[c0])
   H2O + 2 ATP + 2 L-Glutamine + Hydrogenobyrinate ⇌ 2 ADP + PPi + 2 L-Glutamate + Hydrogenobyrinate diamide  (cytosol)
   Genes: mmp1478 or mmp1477 or mmp0028

21. cob(II)yrinic acid-a,c-diamide:FMN oxidoreductase (rxn11650[c0]), EC 1.16.8.1
   2 Cob(II)yrinate diamide + FMNH2 → 2 H+ + FMN + 2 Cob(I)yrinate diamide  (cytosol)
   Genes: mmp0115

22. L-threonine-O-3-phosphate carboxy-lyase (rxn04385[c0]), EC 4.1.1.81
   H+ + L-Threonine phosphate → CO2 + (R)-1-Aminopropan-2-yl phosphate  (cytosol)
   Genes: mmp0231

23. ATP:cobinamide Cobeta-adenosyltransferase (rxn05029[c0]), EC 2.5.1.17
   ATP + H2 + Cobinamide → 2 H+ + Triphosphate + Adenosyl cobinamide  (cytosol)

24. Adenosyl cobinamide kinase (rxn03536[c0]), EC 2.7.1.156
   ATP + Adenosyl cobinamide → H+ + ADP + Adenosyl cobinamide phosphate  (cytosol)

25. Adenosyl cobinamide phosphate guanyltransferase (rxn03537[c0]), EC 2.7.7.62
   H+ + GTP + Adenosyl cobinamide phosphate → PPi + Adenosylcobinamide-GDP  (cytosol)

26. adenosylcobyric acid:(R)-1-aminopropan-2-ol ligase (ADP-forming) (rxn05054[c0]), EC 6.3.1.10
   H+ + Phosphate + ADP + Adenosyl cobinamide → ATP + Adenosylcobyric acid + 1-Aminopropan-2-ol  (cytosol)
   Genes: mmp0951

27. adenosylcobyric acid synthase (glutamine-hydrolysing) (rxn03540[c0]), EC 6.3.5.10
   4 H2O + 4 ATP + 4 L-Glutamine + Adenosyl cobyrinate diamide → 4 H+ + 4 Phosphate + 4 ADP + 4 L-Glutamate + Adenosylcobyric acid  (cytosol)
   Genes: mmp1215

Genes: mmp0599, mmp1591, mmp0319, mmp1221, mmp0338, mmp0330, mmp0164, mmp1203, mmp1227, mmp1662, mmp0966, mmp0231, mmp1478, mmp1477, mmp0028, mmp0953, mmp0951, mmp0115, mmp1215